Inositol phosphate metabolism in Campylobacter coli 132 6
Subsystem of AGORA2 Campylobacter coli 132 6, a genome-scale metabolic model of Campylobacter coli 132 6, version 2.01. It holds 4 reactions and 3 genes.

reaction | equation | compartment | EC | gene rule | PMID
1-Phosphatidyl-1D-Myo-Inositol-3, 4-Bisphosphate 4-Phosphohydrolase | Water + 1-phosphatidyl-1D-myo-inositol 3,4-bisphosphate(5-) -> 1-phosphatidyl-1D-myo-inositol 3-phosphate(3-) + hydrogenphosphate | cytosol | 3.1.3.66 | CCO5_RS03280 | -
Inositol-3, 4-Bisphosphate 4-Phosphatase | Water + 1D-myo-Inositol 3,4-bisphosphate -> 1D-myo-inositol 3-phosphate(2-) + hydrogenphosphate | cytosol | 3.1.3.66 | CCO5_RS03280 | -
myo-Inositol-hexakisphosphate 6-phosphohydrolase | Water + myo-inositol hexakisphosphate(12-) <-> myo-inositol 1,3,4,5,6-pentakisphosphate(10-) + hydrogenphosphate | cytosol | - | CCO5_RS03640 | -
ATP:1-phosphatidyl-1D-myo-inositol-4-phosphate 5-phosphotransferase | ATP + 1-phosphatidyl-1D-myo-inositol 4-phosphate(3-) <-> ADP + proton + phosphatidylinositol 4,5-bisphosphate | cytosol | - | FOC43_RS05530 | -